BOFsensitivity_PA (jdtibochab/sensitivityAnalysis): Carbon fixation
Organism: an organism or community that the file does not name
13 reactions and 18 genes.

- 2-Oxoglutarate + L-Alanine <=> L-Glutamate + Pyruvate in the cytosol. alanine aminotransferase (EC 2.6.1.2), encoded by maker_Scaffold_234-augustus-gene-0.195.
- Dihydroxyacetone phosphate + D-Erythrose 4-phosphate => Sedoheptulose 1,7-bisphosphate in the chloroplast. Sedoheptulose 1,7-bisphosphate D-glyceraldehyde-3-phosphate-lyase (EC 4.1.2.13), encoded by (genemark_Scaffold_470-abinit-gene-0.19) or (maker_Scaffold_1691-augustus-gene-0.8) or (maker_Scaffold_225-augustus-gene-0.192) or (maker_Scaffold_708-augustus-gene-0.104).
- H2O + Sedoheptulose 1,7-bisphosphate => Phosphate + Sedoheptulose 7-phosphate in the chloroplast. sedoheptulose-bisphosphatase (EC 3.1.3.37), encoded by maker_Scaffold_106-snap-gene-0.69.
- 3-Phospho-D-glyceroyl phosphate + H+ + NADPH => D-glyceraldehyde 3-phosphate + NADP+ + Phosphate in the chloroplast. glyceraldehyde-3-phosphate dehydrogenase (NADP+) (phosphorylating) (EC 1.2.1.13), encoded by (genemark_Scaffold_1605-abinit-gene-0.9) or (maker_Scaffold_1250-snap-gene-0.71) or (maker_Scaffold_669-augustus-gene-0.32).
- H+ + Bicarbonate => CO2 + H2O in the chloroplast. carbonate dehydratase (HCO3 equilibration reaction), irreversible, chloroplast (EC 4.2.1.1), encoded by maker_Scaffold_1114-augustus-gene-0.44.
- H+ + Bicarbonate <=> CO2 + H2O in the cytosol. carbonic anhydrase (EC 4.2.1.1), encoded by (maker_Scaffold_768-snap-gene-0.31) or (maker_Scaffold_418-augustus-gene-0.13).
- H+ + Bicarbonate <=> CO2 + H2O in the mitochondrion. carbonate dehydratase (HCO3 equilibration reaction), irreversible, mitochondrial (EC 4.2.1.1), encoded by maker_Scaffold_1694-augustus-gene-0.45.
- H+ + NADPH + Oxaloacetate => L-Malate + NADP+ in the chloroplast. malate dehydrogenase (NADP+) (EC 1.1.1.82), encoded by maker_Scaffold_1358-augustus-gene-0.13.
- L-Malate + NAD+ => CO2 + NADH + Pyruvate in the mitochondrion. malate dehydrogenase (decarboxylating) (EC 1.1.1.39), encoded by (maker_Scaffold_1114-augustus-gene-0.44) or (maker_Scaffold_768-snap-gene-0.31).
- CO2 + H2O + Phosphoenolpyruvate => H+ + Oxaloacetate + Phosphate in the cytosol. phosphoenolpyruvate carboxylase (EC 4.1.1.31), encoded by (maker_Scaffold_1627-augustus-gene-0.14) or (maker_Scaffold_67-augustus-gene-0.82).
- ATP + Phosphate + Pyruvate => AMP + 2 H+ + Phosphoenolpyruvate + Diphosphate in the chloroplast. pyruvate phosphate dikinase (EC 2.7.9.1), encoded by maker_Scaffold_936-snap-gene-0.67.
- ATP + D-Ribulose 5-phosphate => ADP + H+ + D-Ribulose 1,5-bisphosphate in the chloroplast. phosphoribulokinase (EC 2.7.1.19), encoded by maker_Scaffold_1221-augustus-gene-0.35.
- CO2 + H2O + D-Ribulose 1,5-bisphosphate => 2 3-Phospho-D-glycerate + 2 H+ in the chloroplast. ribulose-bisphosphate carboxylase (EC 4.1.1.39), no gene assigned.

Genes: maker_Scaffold_234-augustus-gene-0.195, genemark_Scaffold_470-abinit-gene-0.19, maker_Scaffold_1691-augustus-gene-0.8, maker_Scaffold_225-augustus-gene-0.192, maker_Scaffold_708-augustus-gene-0.104, genemark_Scaffold_1605-abinit-gene-0.9, maker_Scaffold_1250-snap-gene-0.71, maker_Scaffold_669-augustus-gene-0.32, maker_Scaffold_1114-augustus-gene-0.44, maker_Scaffold_768-snap-gene-0.31, maker_Scaffold_418-augustus-gene-0.13, maker_Scaffold_1694-augustus-gene-0.45, maker_Scaffold_1358-augustus-gene-0.13, maker_Scaffold_1627-augustus-gene-0.14, maker_Scaffold_67-augustus-gene-0.82, maker_Scaffold_936-snap-gene-0.67, maker_Scaffold_1221-augustus-gene-0.35, maker_Scaffold_106-snap-gene-0.69